Pathway: Biosynthesis of secondary metabolites - Pieris brassicae (large cabbage white) (part 2 of 2)
KEGG pathway pbx01110
Organism: Pieris brassicae (large cabbage white) (Eukaryotes > Animals > Insects > Lepidoptera)
Derived from the reference map by orthology, which does not show that the pathway is active here.

Further reactions:
- Links Triacylglycerol and 1,2-Diacyl-sn-glycerol. Triacylglycerol + CoA <=> 1,2-Diacyl-sn-glycerol + Acyl-CoA (R02251, EC 2.3.1.20). Catalysed by diacylglycerol O-acyltransferase 1: mdy (123711790).
- Phosphatidylcholine <=> (9Z,12Z,15Z)-Octadecatrienoic acid. Phosphatidylcholine + H2O <=> 1-Acyl-sn-glycero-3-phosphocholine + (9Z,12Z,15Z)-Octadecatrienoic acid (R07859, EC 3.1.1.4). Catalysed by secretory phospholipase A2: GXIVsPLA2 (123713523), 123718062; phospholipase B1, membrane-associated: 123709242; calcium-independent phospholipase A2: iPLA2-VIA (123715538).
- Phosphatidylethanolamine <=> 1,2-Diacyl-sn-glycerol. Phosphatidylethanolamine + H2O <=> 1,2-Diacyl-sn-glycerol + Ethanolamine phosphate (R02052, EC 3.1.4.62). Catalysed by sphingomyelin synthase / ceramide phosphoethanolamine synthase / phosphatidylethanolamine phospholipase C: 123711747; ceramide phosphoethanolamine synthase / phosphatidylethanolamine phospholipase C: 123707425.
- Phosphatidylethanolamine <=> 1,2-Diacyl-sn-glycerol. CDP-ethanolamine + 1,2-Diacyl-sn-glycerol <=> CMP + Phosphatidylethanolamine (R02057, EC 2.7.8.1). Catalysed by ethanolaminephosphotransferase: 123706764, 123714106, 123720720; choline/ethanolamine phosphotransferase: bbc (123711690).
- ADP <=> ATP. ATP + NDP <=> ADP + Nucleoside triphosphate (R00331, EC 2.7.4.6). Catalysed by nucleoside-diphosphate kinase: awd (123707237), 123712819, nmdyn-D7 (123716608), 123716655.
- L-Ornithine <=> L-Glutamate 5-semialdehyde. L-Ornithine + 2-Oxoglutarate <=> L-Glutamate 5-semialdehyde + L-Glutamate (R00667, EC 2.6.1.13). Catalysed by ornithine--oxo-acid transaminase: Oat (123715933).
- L-Glutamate 5-semialdehyde <=> L-Glutamyl 5-phosphate. L-Glutamate 5-semialdehyde + Orthophosphate + NADP+ <=> L-Glutamyl 5-phosphate + NADPH + H+ (R03313, EC 1.2.1.41). Catalysed by delta-1-pyrroline-5-carboxylate synthetase: P5CS.
- L-Ornithine <=> Putrescine. L-Ornithine <=> Putrescine + CO2 (R00670, EC 4.1.1.17). Catalysed by ornithine decarboxylase: 123706700, 123707190.
- S-Adenosylmethioninamine + Putrescine <=> Spermidine. S-Adenosylmethioninamine + Putrescine <=> 5'-Methylthioadenosine + Spermidine (R01920, EC 2.5.1.16). Catalysed by spermidine synthase: SpdS (123720318).
- sn-Glycerol 3-phosphate <=> Glycerone phosphate. sn-Glycerol 3-phosphate + NAD+ <=> Glycerone phosphate + NADH + H+ (R00842, EC 1.1.1.8). Catalysed by glycerol-3-phosphate dehydrogenase (NAD+): Gpdh1 (123708183).
- sn-Glycerol 3-phosphate <=> Glycerone phosphate. sn-Glycerol 3-phosphate + FAD <=> Glycerone phosphate + FADH2 (R00848, EC 1.1.5.3). Catalysed by glycerol-3-phosphate dehydrogenase: Gpo1 (123706948).
- sn-Glycerol 3-phosphate <=> 1-Acyl-sn-glycerol 3-phosphate. sn-Glycerol 3-phosphate + Acyl-CoA <=> 1-Acyl-sn-glycerol 3-phosphate + CoA (R00851, EC 2.3.1.15). Catalysed by glycerol-3-phosphate O-acyltransferase 1/2: mino (123708472); glycerol-3-phosphate O-acyltransferase 3/4: Gpat4 (123718236).
- D-Ribulose 5-phosphate <=> D-Xylulose 5-phosphate (R01529, EC 5.1.3.1). Catalysed by ribulose-phosphate 3-epimerase: Rpe (123708328).
- 4-Hydroxy-3-polyprenylbenzoate <=> 3,4-Dihydroxy-5-polyprenylbenzoate. 4-Hydroxy-3-polyprenylbenzoate + 2 Reduced [2Fe-2S] ferredoxin + Oxygen + 2 H+ <=> 3,4-Dihydroxy-5-polyprenylbenzoate + 2 Oxidized [2Fe-2S] ferredoxin + H2O (R08770, EC 1.14.15.45). Catalysed by 4-hydroxy-3-polyprenylbenzoate 5-hydroxylase / 2-methoxy-6-polyprenylphenol 4-hydroxylase: Coq6 (123718436).
- 3,4-Dihydroxy-5-polyprenylbenzoate <=> 3-Methoxy-4-hydroxy-5-polyprenylbenzoate. 3,4-Dihydroxy-5-polyprenylbenzoate + S-Adenosyl-L-methionine <=> 3-Methoxy-4-hydroxy-5-polyprenylbenzoate + S-Adenosyl-L-homocysteine (R08771, EC 2.1.1.114). Catalysed by polyprenyldihydroxybenzoate methyltransferase / 3-demethylubiquinol 3-O-methyltransferase: 123708366, 123713357, 123718905, 123718912.
- 3-Methoxy-4-hydroxy-5-polyprenylbenzoate <=> 2-Polyprenyl-6-methoxyphenol. 3-Methoxy-4-hydroxy-5-polyprenylbenzoate <=> 2-Polyprenyl-6-methoxyphenol + CO2 (R08772, EC 4.1.1.130). Catalysed by 4-hydroxy-3-methoxy-5-polyprenylbenzoate decarboxylase: Coq4 (123707189).
- 2-Polyprenyl-6-methoxyphenol <=> 2-Polyprenyl-6-methoxy-1,4-benzoquinone. 2-Polyprenyl-6-methoxyphenol + Oxygen <=> 2-Polyprenyl-6-methoxy-1,4-benzoquinone + H2O (R08773, EC 1.14.13.-). Catalysed by 4-hydroxy-3-polyprenylbenzoate 5-hydroxylase / 2-methoxy-6-polyprenylphenol 4-hydroxylase: Coq6.
- 2-Polyprenyl-6-methoxy-1,4-benzoquinone <=> 2-Polyprenyl-3-methyl-6-methoxy-1,4-benzoquinone. 2-Polyprenyl-6-methoxy-1,4-benzoquinone + S-Adenosyl-L-methionine <=> 2-Polyprenyl-3-methyl-6-methoxy-1,4-benzoquinone + S-Adenosyl-L-homocysteine (R08774). Catalysed by 2-methoxy-6-polyprenyl-1,4-benzoquinol methylase: Coq5.
- 2-Polyprenyl-3-methyl-6-methoxy-1,4-benzoquinone <=> 2-Polyprenyl-3-methyl-5-hydroxy-6-methoxy-1,4-benzoquinone. 2-Polyprenyl-3-methyl-6-methoxy-1,4-benzoquinone + Reduced acceptor + Oxygen <=> 2-Polyprenyl-3-methyl-5-hydroxy-6-methoxy-1,4-benzoquinone + Acceptor + H2O (R08775, EC 1.14.13.-). Catalysed by 3-demethoxyubiquinol 3-hydroxylase: Coq7.
- 2-Polyprenyl-3-methyl-5-hydroxy-6-methoxy-1,4-benzoquinone <=> Ubiquinone. 2-Polyprenyl-3-methyl-5-hydroxy-6-methoxy-1,4-benzoquinone + S-Adenosyl-L-methionine <=> Ubiquinone + S-Adenosyl-L-homocysteine (R08781, EC 2.1.1.64). Catalysed by polyprenyldihydroxybenzoate methyltransferase / 3-demethylubiquinol 3-O-methyltransferase: 123708366, 123713357, 123718905, 123718912.
- 2-Polyprenyl-3-methyl-6-methoxy-1,4-benzoquinone <=> 2-Polyprenyl-3-methyl-5-hydroxy-6-methoxy-1,4-benzoquinone. 2-Polyprenyl-3-methyl-6-methoxy-1,4-benzoquinone + NADH + Oxygen <=> 2-Polyprenyl-3-methyl-5-hydroxy-6-methoxy-1,4-benzoquinone + NAD+ + H2O (R13408, EC 1.14.13.253). Catalysed by 3-demethoxyubiquinone 3-hydroxylase (NADH): Coq7.
- D-Fructose 6-phosphate <=> D-Fructose 1,6-bisphosphate. ATP + D-Fructose 6-phosphate <=> ADP + D-Fructose 1,6-bisphosphate (R00756, EC 2.7.1.11). Catalysed by 6-phosphofructokinase 1: Pfk (123716067).
- D-Fructose 1,6-bisphosphate <=> Glycerone phosphate + D-Glyceraldehyde 3-phosphate (R01068, EC 4.1.2.13). Catalysed by fructose-bisphosphate aldolase, class I: 123710306, Ald1 (123712901).
- D-Glyceraldehyde 3-phosphate <=> Glycerone phosphate (R01015, EC 5.3.1.1). Catalysed by triosephosphate isomerase (TIM): Tpi (123707183).
- D-Glyceraldehyde 3-phosphate <=> 3-Phospho-D-glyceroyl phosphate. D-Glyceraldehyde 3-phosphate + Orthophosphate + NAD+ <=> 3-Phospho-D-glyceroyl phosphate + NADH + H+ (R01061, EC 1.2.1.12). Catalysed by glyceraldehyde 3-phosphate dehydrogenase (phosphorylating): 123713096.
- D-Glyceraldehyde 3-phosphate + D-Fructose 6-phosphate <=> D-Erythrose 4-phosphate + D-Xylulose 5-phosphate. D-Fructose 6-phosphate + D-Glyceraldehyde 3-phosphate <=> D-Erythrose 4-phosphate + D-Xylulose 5-phosphate (R01067, EC 2.2.1.1). Catalysed by transketolase: 123714369.
- D-Glyceraldehyde 3-phosphate + Sedoheptulose 7-phosphate <=> D-Xylulose 5-phosphate + D-Ribose 5-phosphate. Sedoheptulose 7-phosphate + D-Glyceraldehyde 3-phosphate <=> D-Ribose 5-phosphate + D-Xylulose 5-phosphate (R01641, EC 2.2.1.1). Catalysed by transketolase: 123714369.
- D-Ribose 5-phosphate <=> 5-Phospho-alpha-D-ribose 1-diphosphate. ATP + D-Ribose 5-phosphate <=> AMP + 5-Phospho-alpha-D-ribose 1-diphosphate (R01049, EC 2.7.6.1). Catalysed by ribose-phosphate pyrophosphokinase: 123706946, Prps (123707251).
- D-Ribose 5-phosphate <=> D-Ribulose 5-phosphate (R01056, EC 5.3.1.6). Catalysed by ribose 5-phosphate isomerase A: Rpi (123715386).
- D-Glyceraldehyde 3-phosphate + Sedoheptulose 7-phosphate <=> D-Erythrose 4-phosphate + D-Fructose 6-phosphate. Sedoheptulose 7-phosphate + D-Glyceraldehyde 3-phosphate <=> D-Erythrose 4-phosphate + D-Fructose 6-phosphate (R08575, EC 2.2.1.2). Catalysed by transaldolase: Taldo (123715569).
- D-Fructose 6-phosphate <=> D-Fructose 1,6-bisphosphate. D-Fructose 1,6-bisphosphate + H2O <=> D-Fructose 6-phosphate + Orthophosphate (R00762, EC 3.1.3.11). Catalysed by fructose-1,6-bisphosphatase I: fbp (123707496).
- 2-Oxoadipate <=> Glutaryl-CoA. 2-Oxoadipate + CoA + NAD+ <=> Glutaryl-CoA + CO2 + NADH + H+ (R01933, EC 1.2.1.-). Catalysed by dihydrolipoyl dehydrogenase: DLDH; 2-oxoglutarate dehydrogenase E2 component (dihydrolipoamide succinyltransferase): 123716205, 123718061; 2-oxoadipate dehydrogenase E1 component: 123711675.
- Glutaryl-CoA <=> Crotonoyl-CoA. Glutaryl-CoA + Electron-transferring flavoprotein <=> Crotonoyl-CoA + Reduced electron-transferring flavoprotein + CO2 (R02488, EC 1.3.8.6). Catalysed by glutaryl-CoA dehydrogenase: 123710336.
- L-2-Aminoadipate 6-semialdehyde <=> N6-(L-1,3-Dicarboxypropyl)-L-lysine. N6-(L-1,3-Dicarboxypropyl)-L-lysine + NAD+ + H2O <=> L-Glutamate + L-2-Aminoadipate 6-semialdehyde + NADH + H+ (R02313, EC 1.5.1.9). Catalysed by alpha-aminoadipic semialdehyde synthase: LKRSDH (123720716).
- N6-(L-1,3-Dicarboxypropyl)-L-lysine <=> L-Lysine. N6-(L-1,3-Dicarboxypropyl)-L-lysine + NADP+ + H2O <=> L-Lysine + 2-Oxoglutarate + NADPH + H+ (R00716, EC 1.5.1.8). Catalysed by alpha-aminoadipic semialdehyde synthase: LKRSDH.
- L-2-Aminoadipate <=> L-2-Aminoadipate 6-semialdehyde. L-2-Aminoadipate 6-semialdehyde + NAD+ + H2O <=> L-2-Aminoadipate + NADH + H+ (R03102, EC 1.2.1.31). Catalysed by aldehyde dehydrogenase family 7 member A1: Aldh7A1.
- L-2-Aminoadipate <=> L-2-Aminoadipate 6-semialdehyde. L-2-Aminoadipate 6-semialdehyde + NADP+ + H2O <=> L-2-Aminoadipate + NADPH + H+ (R03103, EC 1.2.1.31). Catalysed by aldehyde dehydrogenase family 7 member A1: Aldh7A1.
- Cephalosporin C <=> (7R)-7-(5-Carboxy-5-oxopentanoyl)aminocephalosporinate. Cephalosporin C + H2O + Oxygen <=> (7R)-7-(5-Carboxy-5-oxopentanoyl)aminocephalosporinate + Ammonia + Hydrogen peroxide (R07400, EC 1.4.3.3). Catalysed by D-amino-acid oxidase: Daao2 (123706871).
- S-Adenosyl-L-methionine <=> S-Adenosylmethioninamine. S-Adenosyl-L-methionine + H+ <=> S-Adenosylmethioninamine + CO2 (R00178, EC 4.1.1.50). Catalysed by S-adenosylmethionine decarboxylase: SamDC (123713393).
- L-Arginine <=> Urea + L-Ornithine. L-Arginine + H2O <=> L-Ornithine + Urea (R00551, EC 3.5.3.1). Catalysed by arginase: arg (123707105).
- L-Arginine <=> L-Citrulline. 2 L-Arginine + 4 Oxygen + 3 NADPH + 3 H+ <=> 2 Nitric oxide + 2 L-Citrulline + 3 NADP+ + 4 H2O (R00557, EC 1.14.13.39). Catalysed by nitric-oxide synthase, brain: NOS1 (123708272), Nos (123708858).
- Isocitrate <=> 2-Oxoglutarate. Isocitrate + NAD+ <=> 2-Oxoglutarate + CO2 + NADH + H+ (R00709, EC 1.1.1.41). Catalysed by isocitrate dehydrogenase (NAD+): Idh3a (123706899), Idh3b (123711532), Idh3g (123717150).
- Isocitrate <=> Oxalosuccinate. Isocitrate + NADP+ <=> Oxalosuccinate + NADPH + H+ (R01899, EC 1.1.1.42). Catalysed by isocitrate dehydrogenase: Idh (123711210), 123717677.
- Oxalosuccinate <=> 2-Oxoglutarate. Oxalosuccinate <=> 2-Oxoglutarate + CO2 (R00268, EC 1.1.1.42). Catalysed by isocitrate dehydrogenase: Idh, 123717677.
- (S)-Malate <=> Fumarate. (S)-Malate <=> Fumarate + H2O (R01082, EC 4.2.1.2). Catalysed by fumarate hydratase, class II: 123713993.
- D-Glucose 1-phosphate <=> alpha-D-Glucose 6-phosphate (R00959, EC 5.4.2.2). Catalysed by phosphoglucomutase: Pgm1 (123713384); phosphoglucomutase / phosphopentomutase: Pgm2a (123708730).
- alpha-D-Glucose 6-phosphate <=> beta-D-Glucose 6-phosphate (R02739, EC 5.1.3.15, 5.3.1.9). Catalysed by glucose-6-phosphate 1-epimerase: 123714538; glucose-6-phosphate isomerase: Pgi (123707633).
- beta-D-Glucose 6-phosphate <=> D-Glucono-1,5-lactone 6-phosphate. beta-D-Glucose 6-phosphate + NADP+ <=> D-Glucono-1,5-lactone 6-phosphate + NADPH + H+ (R02736, EC 1.1.1.363, 1.1.1.49). Catalysed by glucose-6-phosphate 1-dehydrogenase: Zw (123710552).
- D-Glucono-1,5-lactone 6-phosphate <=> 6-Phospho-D-gluconate. D-Glucono-1,5-lactone 6-phosphate + H2O <=> 6-Phospho-D-gluconate (R02035, EC 3.1.1.31). Catalysed by 6-phosphogluconolactonase: 6pgl (123710644).
- 6-Phospho-D-gluconate <=> D-Ribulose 5-phosphate. 6-Phospho-D-gluconate + NADP+ <=> D-Ribulose 5-phosphate + CO2 + NADPH + H+ (R01528, EC 1.1.1.44). Catalysed by 6-phosphogluconate dehydrogenase: Pgd (123719013).
- 6-Phospho-D-gluconate <=> D-Ribulose 5-phosphate. 6-Phospho-D-gluconate + NAD+ <=> D-Ribulose 5-phosphate + CO2 + NADH + H+ (R10221, EC 1.1.1.343). Catalysed by 6-phosphogluconate dehydrogenase: Pgd.
- beta-D-Glucose 6-phosphate <=> D-Glucono-1,5-lactone 6-phosphate. beta-D-Glucose 6-phosphate + NAD+ <=> D-Glucono-1,5-lactone 6-phosphate + NADH + H+ (R10907, EC 1.1.1.363). Catalysed by glucose-6-phosphate 1-dehydrogenase: Zw.
- alpha-D-Glucose 6-phosphate <=> beta-D-Fructose 6-phosphate (R02740, EC 5.3.1.9). Catalysed by glucose-6-phosphate isomerase: Pgi.
- alpha-D-Glucose 6-phosphate <=> D-Fructose 6-phosphate (R13199, EC 5.3.1.9). Catalysed by glucose-6-phosphate isomerase: Pgi.
- D-Glucose 1-phosphate <=> D-Glucose 6-phosphate (R08639, EC 5.4.2.2). Catalysed by phosphoglucomutase: Pgm1.
- D-Glucose 6-phosphate <=> D-Glucose. ATP + D-Glucose <=> ADP + D-Glucose 6-phosphate (R00299, EC 2.7.1.1). Catalysed by hexokinase: 123710807, Hex-A (123712986), 123719054.
- D-Glucose <=> D-Glucono-1,5-lactone. D-Glucose + Quinone <=> D-Glucono-1,5-lactone + Hydroquinone (R00305, EC 1.1.5.9). Catalysed by glucose 1-dehydrogenase (FAD, quinone): 123709761, 123710410, Gld (123710500).
- D-Glucose 6-phosphate <=> D-Fructose 6-phosphate (R00771, EC 5.3.1.9). Catalysed by glucose-6-phosphate isomerase: Pgi.
- D-Glucose 6-phosphate <=> 1D-myo-Inositol 3-phosphate (R07324, EC 5.5.1.4). Catalysed by myo-inositol-1-phosphate synthase: Inos (123713168).
- 1D-myo-Inositol 3-phosphate <=> myo-Inositol. 1D-myo-Inositol 3-phosphate + H2O <=> myo-Inositol + Orthophosphate (R01187, EC 3.1.3.25). Catalysed by myo-inositol-1(or 4)-monophosphatase: 123711974.
- Starch <=> D-Glucose 1-phosphate. Starch + Orthophosphate <=> Amylose + D-Glucose 1-phosphate (R02111, EC 2.4.1.1). Catalysed by glycogen phosphorylase: Glyp (123714062); glycogen debranching enzyme: 123712640.
- Starch <=> Maltose + Dextrin. Starch <=> Dextrin + Maltose (R02112, EC 3.2.1.1). Catalysed by alpha-amylase: Amy (123709760), 123712798.
- Maltodextrin <=> Maltose. Maltodextrin + H2O <=> Maltose (R11262, EC 3.2.1.1). Catalysed by alpha-amylase: Amy, 123712798.
- alpha,alpha-Trehalose <=> D-Glucose. alpha,alpha-Trehalose + H2O <=> 2 D-Glucose (R00010, EC 3.2.1.28). Catalysed by alpha,alpha-trehalase: Treh-2 (123710988), B9d1 (123712512), 123712513.
- Succinate <=> Succinyl-CoA. GTP + Succinate + CoA <=> GDP + Orthophosphate + Succinyl-CoA (R00432, EC 6.2.1.4). Catalysed by succinyl-CoA synthetase alpha subunit: Scsalpha1 (123710246); succinyl-CoA synthetase beta subunit: ScsbetaG (123707457), ScsbetaA (123717758).
- Succinate <=> Succinyl-CoA. ITP + Succinate + CoA <=> IDP + Orthophosphate + Succinyl-CoA (R00727, EC 6.2.1.4). Catalysed by succinyl-CoA synthetase alpha subunit: Scsalpha1; succinyl-CoA synthetase beta subunit: ScsbetaG, ScsbetaA.
- Succinate <=> Fumarate. Quinone + Succinate <=> Hydroquinone + Fumarate (R02164, EC 1.3.5.1). Catalysed by succinate dehydrogenase (ubiquinone) flavoprotein subunit: SdhA (123713177), 123718938; succinate dehydrogenase (ubiquinone) iron-sulfur subunit: 123709977, SdhB (123713682); succinate dehydrogenase (ubiquinone) cytochrome b560 subunit: 123720895; succinate dehydrogenase (ubiquinone) membrane anchor subunit: SdhD (123720700).
- L-Threonine <=> Glycine. L-Threonine <=> Glycine + Acetaldehyde (R00751, EC 4.1.2.48). Catalysed by threonine aldolase: 123712648.
- L-Threonine <=> 2-Oxobutanoate. L-Threonine <=> 2-Oxobutanoate + Ammonia (R00996, EC 4.3.1.19). Catalysed by threonine dehydratase: 123720332, 123720333, 123720482, 123720483, 123720491.
- Fe-coproporphyrin III <=> Coproporphyrin III. Fe-coproporphyrin III + 2 H+ <=> Coproporphyrin III + Fe2+ (R11329, EC 4.99.1.9). Catalysed by protoporphyrin/coproporphyrin ferrochelatase: FeCH.
- Aminofructose 6-phosphate <=> Iminoerythrose 4-phosphate. Aminofructose 6-phosphate + D-Ribose 5-phosphate <=> Iminoerythrose 4-phosphate + Sedoheptulose 7-phosphate (R06590, EC 2.2.1.1). Catalysed by transketolase: 123714369.
- AMP <=> ADP. ATP + AMP <=> 2 ADP (R00127, EC 2.7.4.3). Catalysed by adenylate kinase: Ak1 (123708592), Ak2 (123714152); adenylate kinase: Ak6 (123714094).
- AMP <=> IMP. AMP + H2O <=> IMP + Ammonia (R00181, EC 3.5.4.6). Catalysed by AMP deaminase: 123718450, 123720865.
- IMP <=> 1-(5'-Phosphoribosyl)-5-formamido-4-imidazolecarboxamide. IMP + H2O <=> 1-(5'-Phosphoribosyl)-5-formamido-4-imidazolecarboxamide (R01127, EC 3.5.4.10). Catalysed by phosphoribosylaminoimidazolecarboxamide formyltransferase / IMP cyclohydrolase: 123708296.
- IMP <=> Xanthosine 5'-phosphate. IMP + NAD+ + H2O <=> Xanthosine 5'-phosphate + NADH + H+ (R01130, EC 1.1.1.205). Catalysed by IMP dehydrogenase: ras (123712318).
- Xanthosine 5'-phosphate <=> Xanthosine. Xanthosine 5'-phosphate + H2O <=> Xanthosine + Orthophosphate (R02719, EC 3.1.3.5). Catalysed by 5'-nucleotidase: 123706910, Nt5b (123713490).
- Xanthosine <=> Xanthine. Xanthosine + Orthophosphate <=> Xanthine + alpha-D-Ribose 1-phosphate (R02297, EC 2.4.2.1). Catalysed by purine-nucleoside phosphorylase: 123709442.
- AMP <=> ADP. Nucleoside triphosphate + AMP <=> NDP + ADP (R00333, EC 2.7.4.10). Catalysed by nucleoside-triphosphate--adenylate kinase: Ak3 (123706852).
- L-Asparagine <=> L-Aspartate. L-Asparagine + H2O <=> L-Aspartate + Ammonia (R00485, EC 3.5.1.1). Catalysed by L-asparaginase / beta-aspartyl-peptidase: 123708833.
- Sulfate <=> Adenylyl sulfate. ATP + Sulfate <=> Diphosphate + Adenylyl sulfate (R00529, EC 2.7.7.4). Catalysed by 3'-phosphoadenosine 5'-phosphosulfate synthase: Papss (123708526).
- L-Asparagine <=> L-Aspartate. ATP + L-Aspartate + L-Glutamine + H2O <=> AMP + Diphosphate + L-Asparagine + L-Glutamate (R00578, EC 6.3.5.4). Catalysed by asparagine synthase (glutamine-hydrolysing): AsnS (123713488).
- N-Acetylornithine <=> L-Ornithine. N-Acetylornithine + H2O <=> Acetate + L-Ornithine (R00669, EC 3.5.1.14). Catalysed by aminoacylase: 123713244, 123720140.
- (S)-Lactate <=> Pyruvate. (S)-Lactate + NAD+ <=> Pyruvate + NADH + H+ (R00703, EC 1.1.1.27). Catalysed by L-lactate dehydrogenase: Ldh (123718829).
- Ethanol <=> Acetaldehyde. Ethanol + NADP+ <=> Acetaldehyde + NADPH + H+ (R00746, EC 1.1.1.2). Catalysed by alcohol dehydrogenase (NADP+): 123716501, 123716707.
- Ethanol <=> Acetaldehyde. Ethanol + NAD+ <=> Acetaldehyde + NADH + H+ (R00754, EC 1.1.1.1). Catalysed by S-(hydroxymethyl)glutathione dehydrogenase / alcohol dehydrogenase: Fdh (123715298).
- 5-Phosphoribosylamine <=> 5-Phospho-alpha-D-ribose 1-diphosphate. 5-Phosphoribosylamine + Diphosphate + L-Glutamate <=> L-Glutamine + 5-Phospho-alpha-D-ribose 1-diphosphate + H2O (R01072, EC 2.4.2.14). Catalysed by amidophosphoribosyltransferase: 123711860.
- L-Leucine <=> 4-Methyl-2-oxopentanoate. L-Leucine + 2-Oxoglutarate <=> 4-Methyl-2-oxopentanoate + L-Glutamate (R01090, EC 2.6.1.42). Catalysed by branched-chain amino acid aminotransferase: Bcat.
- Butanoyl-CoA <=> Crotonoyl-CoA. Butanoyl-CoA + FAD <=> FADH2 + Crotonoyl-CoA (R01175, EC 1.3.3.6, 1.3.8.1, 1.3.8.7). Catalysed by acyl-CoA oxidase: ACOX1, 123714331, 123714374, 123714602, 123720434, Acox3; butyryl-CoA dehydrogenase: Arc42 (123709679); acyl-CoA dehydrogenase: Mcad (123718442); short-chain 2-methylacyl-CoA dehydrogenase: Acade (123719968).
- alpha-D-Glucose <=> beta-D-Glucose (R01602, EC 5.1.3.3). Catalysed by aldose 1-epimerase: 123711667.
- beta-D-Glucose <=> beta-D-Glucose 6-phosphate. ATP + beta-D-Glucose <=> ADP + beta-D-Glucose 6-phosphate (R01600, EC 2.7.1.1). Catalysed by hexokinase: 123710807, Hex-A, 123719054.
- beta-D-Glucose <=> beta-D-Glucose 6-phosphate. beta-D-Glucose + ADP <=> beta-D-Glucose 6-phosphate + AMP (R09086, EC 2.7.1.147). Catalysed by ADP-dependent glucokinase: 123713242.
- alpha-D-Glucose <=> alpha-D-Glucose 6-phosphate. ATP + alpha-D-Glucose <=> ADP + alpha-D-Glucose 6-phosphate (R01786, EC 2.7.1.1). Catalysed by hexokinase: 123710807, Hex-A, 123719054.
- (S)-3-Hydroxybutanoyl-CoA <=> Acetoacetyl-CoA. (S)-3-Hydroxybutanoyl-CoA + NAD+ <=> Acetoacetyl-CoA + NADH + H+ (R01975, EC 1.1.1.35). Catalysed by 3-hydroxyacyl-CoA dehydrogenase: 123713118, 3HCD (123713618).
- 2-Hexaprenyl-3-methyl-5-hydroxy-6-methoxy-1,4-benzoquinone <=> Ubiquinone-6. 2-Hexaprenyl-3-methyl-5-hydroxy-6-methoxy-1,4-benzoquinone + S-Adenosyl-L-methionine <=> Ubiquinone-6 + S-Adenosyl-L-homocysteine (R02175, EC 2.1.1.64). Catalysed by polyprenyldihydroxybenzoate methyltransferase / 3-demethylubiquinol 3-O-methyltransferase: 123708366, 123713357, 123718905, 123718912.
- Bilirubin <=> Bilirubin beta-diglucuronide. 2 UDP-glucuronate + Bilirubin <=> 2 UDP + Bilirubin beta-diglucuronide (R02389, EC 2.4.1.17). Catalysed by glucuronosyltransferase: 123709266, 123709341, 123710014, 123710190, 123710274, 123710344, UGT44A1 (123715106), UGT47A1 (123716706), 123717992.
- Bilirubin beta-diglucuronide <=> D-Urobilinogen. Bilirubin beta-diglucuronide + 2 H2O + 3 Reduced acceptor <=> D-Urobilinogen + 2 D-Glucuronate + 3 Acceptor (R04979, EC 3.2.1.31). Catalysed by beta-glucuronidase: 123709597.
- Bilirubin <=> Biliverdin. Bilirubin + NAD+ <=> Biliverdin + NADH + H+ (R02391, EC 1.3.1.24). Catalysed by biliverdin reductase / flavin reductase: 123718550.
- Bilirubin <=> Biliverdin. Bilirubin + NADP+ <=> Biliverdin + NADPH + H+ (R02393, EC 1.3.1.24). Catalysed by biliverdin reductase / flavin reductase: 123718550.
- Long-chain acyl-CoA <=> Long-chain alcohol. Long-chain acyl-CoA + 2 NADPH + 2 H+ <=> Long-chain alcohol + 2 NADP+ + CoA (R10104, EC 1.2.1.84). Catalysed by alcohol-forming fatty acyl-CoA reductase: 123708356, 123708717, 123708718, 123708719, 123708721, 123717075, 123717143, 123717261, 123717262, 123717263, 123717264, 123717265, 123717317, 123717427, 123717429, 123717430, 123717465, 123717576, 123717579, 123718563, 123720850.
- (S)-3-Hydroxybutanoyl-CoA <=> Crotonoyl-CoA. (S)-3-Hydroxybutanoyl-CoA <=> Crotonoyl-CoA + H2O (R03026, EC 4.2.1.17). Catalysed by enoyl-CoA hydratase: Echs1 (123712590); enoyl-CoA hydratase / long-chain 3-hydroxyacyl-CoA dehydrogenase: Mtpalpha (123711906).
- (S)-2-Methylbutanoyl-CoA <=> 2-Methylbut-2-enoyl-CoA. (S)-2-Methylbutanoyl-CoA + Acceptor <=> 2-Methylbut-2-enoyl-CoA + Reduced acceptor (R03172, EC 1.3.8.1, 1.3.8.5, 1.3.8.7). Catalysed by butyryl-CoA dehydrogenase: Arc42; acyl-CoA dehydrogenase: Mcad; short-chain 2-methylacyl-CoA dehydrogenase: Acade.
- Links (S)-2-Methylbutanoyl-CoA and CoA. (S)-2-Methylbutanoyl-CoA + Enzyme N6-(dihydrolipoyl)lysine <=> CoA + [Dihydrolipoyllysine-residue (2-methylpropanoyl)transferase] S-(2-methylbutanoyl)dihydrolipoyllysine (R03174, EC 2.3.1.168). Catalysed by 2-oxoisovalerate dehydrogenase E2 component (dihydrolipoyl transacylase): Dbct (123707249).
- (2E,6E)-Farnesol <=> 2-trans,6-trans-Farnesal. (2E,6E)-Farnesol + NADP+ <=> 2-trans,6-trans-Farnesal + NADPH + H+ (R03264, EC 1.1.1.216). Catalysed by NADP+-dependent farnesol dehydrogenase: 123709661.
- 5-Phosphoribosylamine <=> 5'-Phosphoribosylglycinamide. ATP + 5-Phosphoribosylamine + Glycine <=> ADP + Orthophosphate + 5'-Phosphoribosylglycinamide (R04144, EC 6.3.4.13). Catalysed by phosphoribosylamine--glycine ligase / phosphoribosylglycinamide formyltransferase / phosphoribosylformylglycinamidine cyclo-ligase: Gart (123710459).
- 5'-Phosphoribosylglycinamide <=> 5'-Phosphoribosyl-N-formylglycinamide. 10-Formyltetrahydrofolate + 5'-Phosphoribosylglycinamide <=> Tetrahydrofolate + 5'-Phosphoribosyl-N-formylglycinamide (R04325, EC 2.1.2.2). Catalysed by phosphoribosylamine--glycine ligase / phosphoribosylglycinamide formyltransferase / phosphoribosylformylglycinamidine cyclo-ligase: Gart.
- 5'-Phosphoribosyl-N-formylglycinamide <=> 2-(Formamido)-N1-(5'-phosphoribosyl)acetamidine. ATP + 5'-Phosphoribosyl-N-formylglycinamide + L-Glutamine + H2O <=> ADP + Orthophosphate + 2-(Formamido)-N1-(5'-phosphoribosyl)acetamidine + L-Glutamate (R04463, EC 6.3.5.3). Catalysed by phosphoribosylformylglycinamidine synthase: Pfas (123706669).
- 2-(Formamido)-N1-(5'-phosphoribosyl)acetamidine <=> Aminoimidazole ribotide. ATP + 2-(Formamido)-N1-(5'-phosphoribosyl)acetamidine <=> ADP + Orthophosphate + Aminoimidazole ribotide (R04208, EC 6.3.3.1). Catalysed by phosphoribosylamine--glycine ligase / phosphoribosylglycinamide formyltransferase / phosphoribosylformylglycinamidine cyclo-ligase: Gart.
- 1-(5-Phospho-D-ribosyl)-5-amino-4-imidazolecarboxylate <=> Aminoimidazole ribotide. 1-(5-Phospho-D-ribosyl)-5-amino-4-imidazolecarboxylate <=> Aminoimidazole ribotide + CO2 (R04209, EC 4.1.1.21). Catalysed by phosphoribosylaminoimidazole carboxylase / phosphoribosylaminoimidazole-succinocarboxamide synthase: Paics (123711880).
- 1-(5-Phospho-D-ribosyl)-5-amino-4-imidazolecarboxylate <=> 1-(5'-Phosphoribosyl)-5-amino-4-(N-succinocarboxamide)-imidazole. ATP + 1-(5-Phospho-D-ribosyl)-5-amino-4-imidazolecarboxylate + L-Aspartate <=> ADP + Orthophosphate + 1-(5'-Phosphoribosyl)-5-amino-4-(N-succinocarboxamide)-imidazole (R04591, EC 6.3.2.6). Catalysed by phosphoribosylaminoimidazole carboxylase / phosphoribosylaminoimidazole-succinocarboxamide synthase: Paics.
- 1-(5'-Phosphoribosyl)-5-amino-4-(N-succinocarboxamide)-imidazole <=> 1-(5'-Phosphoribosyl)-5-amino-4-imidazolecarboxamide. 1-(5'-Phosphoribosyl)-5-amino-4-(N-succinocarboxamide)-imidazole <=> Fumarate + 1-(5'-Phosphoribosyl)-5-amino-4-imidazolecarboxamide (R04559, EC 4.3.2.2). Catalysed by adenylosuccinate lyase: Adsl (123708198).
- 1-(5'-Phosphoribosyl)-5-amino-4-imidazolecarboxamide <=> 1-(5'-Phosphoribosyl)-5-formamido-4-imidazolecarboxamide. 10-Formyltetrahydrofolate + 1-(5'-Phosphoribosyl)-5-amino-4-imidazolecarboxamide <=> Tetrahydrofolate + 1-(5'-Phosphoribosyl)-5-formamido-4-imidazolecarboxamide (R04560, EC 2.1.2.3). Catalysed by phosphoribosylaminoimidazolecarboxamide formyltransferase / IMP cyclohydrolase: 123708296.
- (2S,3S)-3-Hydroxy-2-methylbutanoyl-CoA <=> 2-Methylacetoacetyl-CoA. (2S,3S)-3-Hydroxy-2-methylbutanoyl-CoA + NAD+ <=> 2-Methylacetoacetyl-CoA + NADH + H+ (R04203, EC 1.1.1.178, 1.1.1.35). Catalysed by 3-hydroxyacyl-CoA dehydrogenase: 123713118, 3HCD; 3-hydroxyacyl-CoA dehydrogenase / 3-hydroxy-2-methylbutyryl-CoA dehydrogenase: 123710398, 123718779.
- (2S,3S)-3-Hydroxy-2-methylbutanoyl-CoA <=> 2-Methylbut-2-enoyl-CoA. (2S,3S)-3-Hydroxy-2-methylbutanoyl-CoA <=> 2-Methylbut-2-enoyl-CoA + H2O (R04204, EC 4.2.1.17). Catalysed by enoyl-CoA hydratase: Echs1; enoyl-CoA hydratase / long-chain 3-hydroxyacyl-CoA dehydrogenase: Mtpalpha.
- 1,7-Dimethylxanthine <=> 1,7-Dimethyluric acid. 1,7-Dimethylxanthine + Oxygen + H2O <=> 1,7-Dimethyluric acid + Hydrogen peroxide (R07977, EC 1.17.3.2). Catalysed by xanthine dehydrogenase/oxidase: 123708067, ry (123708311), 123708957, 123710387, 123711913, 123713437.
- alpha-D-Glucose <=> alpha-D-Glucose 6-phosphate. alpha-D-Glucose + ADP <=> alpha-D-Glucose 6-phosphate + AMP (R09085, EC 2.7.1.147). Catalysed by ADP-dependent glucokinase: 123713242.
- Very-long-chain (3R)-3-hydroxyacyl-CoA <=> Very-long-chain 3-oxoacyl-CoA. Very-long-chain (3R)-3-hydroxyacyl-CoA + NADP+ <=> Very-long-chain 3-oxoacyl-CoA + NADPH + H+ (R10826, EC 1.1.1.330). Catalysed by 17beta-estradiol 17-dehydrogenase / very-long-chain 3-oxoacyl-CoA reductase: spidey (123713079).
- Very-long-chain (3R)-3-hydroxyacyl-CoA <=> Very-long-chain trans-2,3-dehydroacyl-CoA. Very-long-chain (3R)-3-hydroxyacyl-CoA <=> Very-long-chain trans-2,3-dehydroacyl-CoA + H2O (R10827, EC 4.2.1.134). Catalysed by very-long-chain (3R)-3-hydroxyacyl-CoA dehydratase: Hacd2 (123707418), Hacd1 (123717845).
- Very-long-chain trans-2,3-dehydroacyl-CoA <=> Very-long-chain acyl-CoA. Very-long-chain acyl-CoA + NADP+ <=> Very-long-chain trans-2,3-dehydroacyl-CoA + NADPH + H+ (R10828, EC 1.3.1.93). Catalysed by very-long-chain enoyl-CoA reductase: Sc2 (123716584).
- UDP-glucose <=> D-Glucose 1-phosphate. UTP + D-Glucose 1-phosphate <=> Diphosphate + UDP-glucose (R00289, EC 2.7.7.9). Catalysed by UTP--glucose-1-phosphate uridylyltransferase: UGP (123710445).
- UDP-glucose <=> Amylose. UDP-glucose + Amylose <=> UDP + Amylose (R00292, EC 2.4.1.11). Catalysed by glycogen synthase: GlyS (123717458).
- D-Fructose <=> D-Fructose 6-phosphate. ATP + D-Fructose <=> ADP + D-Fructose 6-phosphate (R00760, EC 2.7.1.1). Catalysed by hexokinase: 123710807, Hex-A, 123719054.
- Sucrose <=> D-Fructose. Sucrose + H2O <=> D-Fructose + D-Glucose (R00801, EC 3.2.1.20). Catalysed by alpha-glucosidase: 123707301, 123707302, 123707303, 123708388, 123709115, 123714160, 123714161, 123714162, 123714164; lysosomal alpha-glucosidase: 123709466.
- UDP-glucose <=> alpha,alpha'-Trehalose 6-phosphate. UDP-glucose + alpha-D-Glucose 6-phosphate <=> UDP + alpha,alpha'-Trehalose 6-phosphate (R02737, EC 2.4.1.15). Catalysed by trehalose 6-phosphate synthase/phosphatase: Tps1 (123720421).
- alpha,alpha'-Trehalose 6-phosphate <=> alpha,alpha-Trehalose. alpha,alpha'-Trehalose 6-phosphate + H2O <=> alpha,alpha-Trehalose + Orthophosphate (R02778, EC 3.1.3.12). Catalysed by trehalose 6-phosphate synthase/phosphatase: Tps1.
- (S)-3-Methyl-2-oxopentanoic acid + Enzyme N6-(lipoyl)lysine <=> [Dihydrolipoyllysine-residue (2-methylpropanoyl)transferase] S-(2-methylbutanoyl)dihydrolipoyllysine + CO2 (R04225, EC 1.2.4.4). Catalysed by 2-oxoisovalerate dehydrogenase E1 component subunit alpha: BckdhA (123720515); 2-oxoisovalerate dehydrogenase E1 component subunit beta: BckdhB (123711269).
- Enzyme N6-(dihydrolipoyl)lysine + NAD+ <=> Enzyme N6-(lipoyl)lysine + NADH + H+ (R07618, EC 1.8.1.4). Catalysed by dihydrolipoyl dehydrogenase: DLDH.

Other genes on the map:
- 123714812: putative inositol monophosphatase 3 [K15759; EC 3.1.3.7]

Modules complete in this genome:
- C10-C20 isoprenoid biosynthesis, non-plant eukaryotes (M00367)
